M_tuberculosis_iNJ661m (ankueken/network_reduction_by_balanced_complexes): Pyruvate metabolism
Organism: an organism or community that the file does not name
11 reactions.
The model file names no subsystems; reactions are grouped by the subsystem or pathway that their identifiers have in BiGG, VMH, KEGG or MetaCyc, so a group may be only a fragment of its pathway.

1. LO, EC 1.13.12.4
   L-Lactate + O2 → Acetate + CO2 + H2O  (cytosol)

2. Acetate kinase (ACKr_f), EC 2.7.2.1, 2.7.2.15
   Acetate + ATP C10H12N5O13P3 → Acetyl phosphate + ADP C10H12N5O10P2  (cytosol)

3. Acetate kinase (ACKr_b), EC 2.7.2.1, 2.7.2.15
   Acetyl phosphate + ADP C10H12N5O10P2 → Acetate + ATP C10H12N5O13P3  (cytosol)

4. Acetyl-CoA synthetase (ACS), EC 6.2.1.1
   Acetate + ATP C10H12N5O13P3 + Coenzyme A → Acetyl-CoA + AMP C10H12N5O7P + Diphosphate  (cytosol)

5. Phosphotransacetylase (PTAr_f), EC 2.3.1.8
   Acetyl-CoA + Phosphate → Acetyl phosphate + Coenzyme A  (cytosol)

6. Phosphotransacetylase (PTAr_b), EC 2.3.1.8
   Acetyl phosphate + Coenzyme A → Acetyl-CoA + Phosphate  (cytosol)

7. L LACD (L_LACD)
   2 Ferricytochrome c C42H52FeN8O6S2 + L-Lactate → 2 Ferrocytochrome c C42H53FeN8O6S2 + Pyruvate  (cytosol)

8. Pyruvate formate lyase (PFL), EC 2.3.1.54
   Coenzyme A + Pyruvate → Acetyl-CoA + Formate  (cytosol)

9. Formate-hydrogen lyase (FHL)
   Formate + H+ → CO2 + Hydrogen  (cytosol)

10. Pyruvate decarboxylase (PYRDC), EC 4.1.1.1
   H+ + Pyruvate → Acetaldehyde + CO2  (cytosol)

11. ACALDi
   Acetaldehyde + Coenzyme A + Nicotinamide adenine dinucleotide → Acetyl-CoA + H+ + Nicotinamide adenine dinucleotide - reduced  (cytosol)